Bifidobacterium_adolescentis (ChildrenGutMicrobialGEMs): Histidine metabolism
Organism: Bifidobacterium adolescentis
10 reactions.

- H2O + Phosphoribosyl-ATP <-> PPi + Phosphoribosyl-AMP in the cytosol. Phosphoribosyl-ATP pyrophosphohydrolase (EC 3.6.1.31), no gene assigned. KEGG R04035.
- H2O + Phosphoribosyl-AMP <-> phosphoribosylformiminoaicar-phosphate in the cytosol. 1-(5-phospho-D-ribosyl)-AMP 1,6-hydrolase (EC 3.5.4.19), no gene assigned. KEGG R04037.
- phosphoribosylformiminoaicar-phosphate <-> phosphoribulosylformimino-AICAR-phosphate in the cytosol. N-(5'-Phospho-D-ribosylformimino)-5-amino-1- (EC 5.3.1.16), no gene assigned. KEGG R04640.
- H+ + L-Glutamate + AICAR + D-erythro-imidazol-glycerol-phosphate <-> L-Glutamine + phosphoribulosylformimino-AICAR-phosphate in the cytosol. Imidazole-glycerol-3-phosphate synthase (EC 2.4.2.-), no gene assigned. KEGG R04558.
- NAD + L-Histidinol <-> H+ + NADH + L-Histidinal in the cytosol. L-Histidinol:NAD+ oxidoreductase (EC 1.1.1.23), no gene assigned. KEGG R03012.
- H2O + NAD + L-Histidinal -> 2 H+ + NADH + L-Histidine in the cytosol. L-Histidinal:NAD+ oxidoreductase (EC 1.1.1.23), no gene assigned. KEGG R01163.
- D-erythro-imidazol-glycerol-phosphate <-> H2O + imidazole acetol-phosphate in the cytosol. D-erythro-1-(Imidazol-4-yl)glycerol 3-phosphate hydro-lyase (EC 4.2.1.19), no gene assigned. KEGG R03457.
- 2-Oxoglutarate + L-histidinol-phosphate <-> L-Glutamate + imidazole acetol-phosphate in the cytosol. 5-Amino-2-oxopentanoate:2-oxoglutarate aminotransferase (EC 2.6.1.9), no gene assigned. KEGG R03243.
- PPi + Phosphoribosyl-ATP <-> ATP + PRPP in the cytosol. 1-(5-Phospho-D-ribosyl)-ATP:pyrophosphate phosphoribosyl-transferase (EC 2.4.2.17), no gene assigned. KEGG R01071.
- H+ + Phosphate + L-Histidinol -> H2O + L-histidinol-phosphate in the cytosol. L-Histidinol-phosphate phosphohydrolase (EC 3.1.3.15), encoded by unknown gene. KEGG R03013.